output_orthofinder_from_ec042 (PaulineGHG/aucomana): adenosylcobalamin biosynthesis from adenosylcobinamide-GDP I
Organism: an organism or community that the file does not name
3 reactions and 3 genes.

- β-nicotinate D-ribonucleotide + 5,6-dimethylbenzimidazole => α-ribazole 5'-phosphate + nicotinate + H+ in the cytosol. Nicotinate-nucleotide--dimethylbenzimidazole phosphoribosyltransferase, encoded by SF2059.
- adenosylcobinamide-GDP + α-ribazole 5'-phosphate => adenosylcobalamin 5'-phosphate + GMP + H+ in the cytosol. cobalamin synthase, encoded by SF2060.
- adenosylcobalamin 5'-phosphate + H2O => adenosylcobalamin + phosphate in the cytosol. alpha-ribazole phosphatase, encoded by SF0643.

Genes: SF2060, SF2059, SF0643